# Sulfur relay system - Psychrobacter sp. AntiMn-1
KEGG pathway psya04122
Organism: Psychrobacter sp. AntiMn-1 (Prokaryotes > Bacteria > other Gammaproteobacteria > Psychrobacter)
Genes are placed on KEGG's reference pathway by orthology. The organism may not use every step.
Class: Genetic Information Processing > Folding, sorting and degradation

Ubiquitin and ubiquitin-like proteins (Ubls) are signalling messengers that control many cellular functions, such as cell proliferation, apoptosis, and DNA repair. It is suggested that Ub-protein modification evolved from prokaryotic sulfurtransfer systems. Molybdenum cofactor (Moco) and thiamin are sulfur-containing cofactors whose biosynthesis includes a key sulfur transfer step that uses unique sulfur carrier proteins, MoaD and ThiS. Ubiquitin, MoaD, and ThiS are all structurally related proteins whose C-termini are activated through adenylation by homologous E1-like enzymes. s2T biosynthesis may share similar chemistry with Moco and thiamin synthesis. In Saccharomyces cerevisiae, Urm1 and Uba4 function as part of a ubl protein conjugation system, though they have sequence homology to bacterial sulfur-transfer enzymes and the ability to function in sulfur transfer.

## Interactions and regulation (reference wiring, genes placed by orthology)
- Key: -> activation, -| inhibition, => induced expression, =| repressed expression, --- binding, -+- dissociation, ..> indirect effect, -/- lost interaction, ... state change.
- AOT82_2759 [iscS] -> AOT82_1753 [tusA]/AOT82_1538 [tusA]
- AOT82_1753 [tusA]/AOT82_1538 [tusA] -> AOT82_256 [tusD]
- AOT82_256 [tusD] -> AOT82_253 [tusE]
- AOT82_253 [tusE] -> AOT82_227 [mnmA] (binding/association)
- AOT82_2652 [moaD] --- AOT82_240 [moeB]
- AOT82_2652 [moaD] -> AOT82_2653 [MOCS2B]
- AOT82_2759 [iscS] -> AOT82_240 [moeB]

## Genes
- AOT82_2759: putative L-cysteine desulfurase [K04487; EC 2.8.1.7]
- AOT82_1753: hypothetical protein [K04085; EC 2.8.1.-]
- AOT82_1538: hypothetical protein [K04085; EC 2.8.1.-]
- AOT82_256: hypothetical protein [K07235; EC 2.8.1.-]
- AOT82_253: hypothetical protein [K11179; EC 2.8.1.-]
- AOT82_227: tRNA-specific 2-thiouridylase MnmA [K00566; EC 2.8.1.13]
- AOT82_2653: molybdopterin converting factor, subunit 2 [K03635; EC 2.8.1.12]
- AOT82_2648: molybdenum cofactor biosynthesis protein A [K03639; EC 4.1.99.22]
- AOT82_2652: hypothetical protein [K03636]
- AOT82_240: thiamine biosynthesis protein [K21029; EC 2.7.7.80]
- AOT82_2651: molybdenum cofactor biosynthesis protein C [K03637; EC 4.6.1.17]
- AOT82_2649: molybdenum cofactor biosynthesis protein B [K03638; EC 2.7.7.75]
- AOT82_1541: hypothetical protein [K03154]
